One subsystem of Bacillus cereus AH187 (F4810/72) (Tharos-ux/miscoto_tp), a genome-scale metabolic model of Bacillus cereus AH187: 6 reactions and 8 genes.

1. Cytochrome Cbb3 oxidase (Ubiquinol), EC 1.10.3.10
   0.5 O2 [cytosol] + 4 proton [cytosol] + Ubiquinol-8 [cytosol] -> Water [cytosol] + 4 proton [extracellular] + Ubiquinone-8 [cytosol]

2. Cytochrome oxidase, proton pump (Menaquinol), EC 1.10.3.12
   0.5 O2 [cytosol] + 4 proton [cytosol] + Menaquinol 8 [cytosol] -> Water [cytosol] + 4 proton [extracellular] + Menaquinone 8 [cytosol]

3. inorganic diphosphatase, EC 3.6.1.1
   Water + Diphosphate -> proton + 2 hydrogenphosphate  (cytosol)
   Genes: 6666666.58844.peg.3055

4. cytochrome-c oxidase (2 protons), EC 1.9.3.1
   0.5 O2 + 2 proton + 2 Ferrocytochrome C -> Water + 2 Ferricytochrome c  (cytosol)
   Genes: 6666666.58844.peg.4228 or 6666666.58844.peg.4227 or 6666666.58844.peg.4226 or 6666666.58844.peg.4225

5. Cytochrome-c reductase (menaquinol 7: 3 protons), EC 1.10.2.2
   proton [cytosol] + 2 Ferricytochrome c [cytosol] + Menaquinol 7 [cytosol] <-> 3 proton [extracellular] + 2 Ferrocytochrome C [cytosol] + Menaquinone 7 [cytosol]
   Genes: 6666666.58844.peg.1876 and 6666666.58844.peg.1877 and 6666666.58844.peg.1875

6. cytochrome-c oxidase (H+/e- = 2), EC 1.9.3.1
   0.5 O2 [cytosol] + 6 proton [cytosol] + 2 Ferrocytochrome C [cytosol] -> Water [cytosol] + 4 proton [extracellular] + 2 Ferricytochrome c [cytosol]
   Genes: 6666666.58844.peg.4226 and 6666666.58844.peg.4225 and 6666666.58844.peg.4227 and 6666666.58844.peg.4228

Genes: 6666666.58844.peg.4228, 6666666.58844.peg.4227, 6666666.58844.peg.4226, 6666666.58844.peg.4225, 6666666.58844.peg.1876, 6666666.58844.peg.1877, 6666666.58844.peg.1875, 6666666.58844.peg.3055

Subsystem: Oxidative phosphorylation